RU47_model (JuanJ092/RU47-modelos): Phenylalanine metabolism
Organism: an organism or community that the file does not name
3 reactions and 5 genes.
The model file names no subsystems; reactions are grouped by the subsystem or pathway that their identifiers have in BiGG, VMH, KEGG or MetaCyc, so a group may be only a fragment of its pathway.

- H2O + O2 + Phenethylamine -> Hydrogen peroxide + Ammonium + Phenylacetaldehyde in the cytosol. Phenethylamine oxidase (EC 1.4.3.21, 1.4.3.22, 1.4.3.4, 1.4.3.6), encoded by WP_090454640.1. Rhea 25265, 25266; KEGG R02613; MetaNetX MNXR102461.
- Hydrogen + O2 + Phenylacetyl-CoA -> 1,2-Dihydroxy-1,2-dihydrophenylacetyl-CoA in the cytosol. Phenylacetyl-CoA oxygenase/reductase, encoded by WP_090452251.1. MetaNetX MNXR102613.
- Flavin adenine dinucleotide oxidized + H2O + D-phenylalanine + 2 H+ -> Flavin adenine dinucleotide reduced + Ammonium + Phenylpyruvate in the cytosol. D Amino acid dehydrogenase  phe D, encoded by WP_057716537.1 or WP_090451911.1 or WP_090457579.1.